1263004.0 (lanl/friendlyNets): Glycerophospholipid metabolism
Organism: Firmicutes bacterium CAG:137
5 reactions and 5 genes.
The model file names no subsystems; reactions are grouped by the subsystem or pathway that their identifiers have in BiGG, VMH, KEGG or MetaCyc, so a group may be only a fragment of its pathway.

- Glycerophosphocholine + H2O -> Choline + H+ + Glycerol-3-phosphate in the cytosol. sn-Glycero-3-phosphocholine glycerophosphohydrolase (EC 3.1.4.2, 3.1.4.46), encoded by CDB30016.1.
- CTP + Glycerol-3-phosphate -> PPi + CDPglycerol in the cytosol. CTP:sn-glycerol-3-phosphate cytidylyltransferase (EC 2.7.7.39), encoded by CDB29945.1.
- H2O + Glycerophosphoethanolamine -> H+ + Glycerol-3-phosphate + Aminoethanol in the cytosol. sn-Glycero-3-phosphoethanolamine glycerophosphohydrolase (EC 3.1.4.2, 3.1.4.46), encoded by CDB30016.1.
- Aminoethanol -> Acetaldehyde + NH3 in the cytosol. ethanolamine ammonia-lyase (acetaldehyde-forming) (EC 4.3.1.7), encoded by CDB29731.1 or CDB29732.1 or CDB29733.1.
- NADPH + H+ + Glycerone-phosphate -> NADP + Glycerol-3-phosphate in the cytosol. sn-Glycerol-3-phosphate:NADP+ 2-oxidoreductase (EC 1.1.1.94), no gene assigned.

Genes: CDB29731.1, CDB29732.1, CDB29733.1, CDB30016.1, CDB29945.1